# Purine Nucleotides De Novo Biosynthesis (SMP0440538)

Organism: Chlamydia trachomatis A/HAR-13
Category: Metabolite Pathway / Metabolic
Propagated by homology from SMP0000927

## Description
The biosynthesis of purine nucleotides is a complex process that begins with a phosphoribosyl pyrophosphate. This compound interacts with water and L-glutamine through a amidophosphoribosyl transferase resulting in a pyrophosphate, L-glutamic acid and a 5-phosphoribosylamine. The latter compound proceeds to interact with a glycine through an ATP driven phosphoribosylamine-glycine ligase resulting in the addition of glycine to the compound. This reaction releases an ADP, a phosphate, a hydrogen ion and a N1-(5-phospho-β-D-ribosyl)glycinamide. The latter compound interacts with formic acid, through an ATP driven phosphoribosylglycinamide formyltransferase 2 resulting in a phosphate, an ADP, a hydrogen ion and a 5-phosphoribosyl-N-formylglycinamide. The latter compound interacts with L-glutamine, and water through an ATP-driven phosphoribosylformylglycinamide synthetase resulting in a release of a phosphate, an ADP, a hydrogen ion, a L-glutamic acid and a 2-(formamido)-N1-(5-phospho-D-ribosyl)acetamidine. The latter compound interacts with an ATP driven phosphoribosylformylglycinamide cyclo-ligase resulting in a release of ADP, a phosphate, a hydrogen ion and a 5-aminoimidazole ribonucleotide. The latter compound interacts with a hydrogen carbonate through an ATP driven N5-carboxyaminoimidazole ribonucleotide synthetase resulting in a release of a phosphate, an ADP, a hydrogen ion and a N5-carboxyaminoimidazole ribonucleotide.The latter compound then interacts with a N5-carboxyaminoimidazole ribonucleotide mutase resulting in a 5-amino-1-(5-phospho-D-ribosyl)imidazole-4-carboxylate. This compound interacts with an L-aspartic acid through an ATP driven phosphoribosylaminoimidazole-succinocarboxamide synthase resulting in a phosphate, an ADP, a hydrogen ion and a SAICAR. SAICAR interacts with an adenylosuccinate lyase resulting in a fumaric acid and an AICAR. AICAR interacts with a formyltetrahydrofolate through a AICAR transformylase / IMP cyclohydrolase resulting in a release of a tetrahydropterol mono-l-glutamate and a FAICAR. The latter compound, FAICAR, interacts in a reversible reaction through a AICAR transformylase / IMP cyclohydrolase resulting in a release of water and Inosinic acid. Inosinic acid can be metabolized to produce dGTP and dATP three different methods each. dGTP: Inosinic acid, water and NAD are processed by IMP dehydrogenase resulting in a release of NADH, a hydrogen ion and Xanthylic acid. Xanthylic acid interacts with L-glutamine, and water through an ATP driven GMP synthetase resulting in pyrophosphate, AMP, L-glutamic acid, a hydrogen ion and Guanosine monophosphate. The latter compound is the phosphorylated by reacting with an ATP driven guanylate kinase resulting in a release of ADP and a Gaunosine diphosphate. Guanosine diphosphate can be metabolized in three different ways: 1.-Guanosine diphosphate is phosphorylated by an ATP-driven nucleoside diphosphate kinase resulting in an ADP and a Guanosine triphosphate. This compound interacts with a reduced flavodoxin protein through a ribonucleoside-triphosphate reductase resulting in a oxidized flavodoxin a water moleculer and a dGTP 2.-Guanosine diphosphate interacts with a reduced NrdH glutaredoxin-like proteins through a ribonucleoside-diphosphate reductase 2 resulting in the release of an oxidized NrdH glutaredoxin-like protein, a water molecule and a dGDP. The dGDP is then phosphorylated by interacting with an ATP-driven nucleoside diphosphate kinase resulting in an ADP and dGTP. 3.-Guanosine diphosphate interacts with a reduced thioredoxin ribonucleoside diphosphate reductase 1 resulting in a release of a water molecule, an oxidized thioredoxin and a dGDP. The dGDP is then phosphorylated by interacting with an ATP-driven nucleoside diphosphate kinase resulting in an ADP and dGTP. dATP: Inosinic acid interacts with L-aspartic acid through an GTP driven adenylosuccinate synthase results in the release of GDP, a hydrogen ion, a phosphate and N(6)-(1,2-dicarboxyethyl)AMP. The latter compound is then cleaved by a adenylosuccinate lyase resulting in a fumaric acid and an Adenosine monophosphate. This compound is then phosphorylated by an adenylate kinase resulting in the release of ATP and an adenosine diphosphate. Adenosine diphosphate can be metabolized in three different ways: 1.-Adenosine diphosphate is involved in a reversible reaction by interacting with a hydrogen ion and a phosphate through a ATP synthase / thiamin triphosphate synthase resulting in a hydrogen ion, a water molecule and an Adenosine triphosphate. The adenosine triphosphate interacts with a reduced flavodoxin through a ribonucleoside-triphosphate reductase resulting in an oxidized flavodoxin, a water molecule and a dATP 2.- Adenosine diphosphate interacts with an reduced thioredoxin through a ribonucleoside diphosphate reductase 1 resulting in a release of a water molecule, a oxidized thioredoxin and a dADP. The dADP is then phosphorylated by a nucleoside diphosphate kinase resulting in the release of ADP and a dATP 3.- Adenosine diphosphate interacts with an reduced NrdH glutaredoxin-like protein through a ribonucleoside diphosphate reductase 2 resulting in a release of a water molecule, a oxidized glutaredoxin-like protein and a dADP. The dADP is then phosphorylated by a nucleoside diphosphate kinase resulting in the release of ADP and a dATP